Pathway: Nucleotide metabolism - Archaeoglobus fulgidus DSM 4304
KEGG pathway afu01232
Organism: Archaeoglobus fulgidus DSM 4304 (Prokaryotes > Archaea > Methanobacteriota > Archaeoglobus)
Derived from the reference map by orthology, which does not show that the pathway is active here.
Class: Pathway map

## Pyrimidine ribonucleotide biosynthesis, UMP => UDP/UTP,CDP/CTP (module M00052, complete in this genome)
1) UMP <=> UDP. ATP + UMP <=> ADP + UDP (R00158, EC 2.7.4.22). Catalysed by uridylate kinase: AF_2042.
2) UDP <=> UTP. ATP + UDP <=> ADP + UTP (R00156, EC 2.7.4.6). Catalysed by nucleoside-diphosphate kinase: AF_0767.
3) UTP => CTP. ATP + UTP + Ammonia <=> ADP + Orthophosphate + CTP (R00571, EC 6.3.4.2). Catalysed by CTP synthase: AF_0252. Alternatively: ATP + UTP + L-Glutamine + H2O <=> ADP + Orthophosphate + CTP + L-Glutamate (R00573, EC 6.3.4.2). Catalysed by CTP synthase: AF_0252.
4) CTP <=> CDP. ATP + CDP <=> ADP + CTP (R00570, EC 2.7.4.6). Catalysed by nucleoside-diphosphate kinase: AF_0767.

## Adenine ribonucleotide biosynthesis, IMP => ADP,ATP (module M00049, complete in this genome)
1) IMP => N6-(1,2-Dicarboxyethyl)-AMP. GTP + IMP + L-Aspartate <=> GDP + Orthophosphate + N6-(1,2-Dicarboxyethyl)-AMP (R01135, EC 6.3.4.4). Catalysed by adenylosuccinate synthase: AF_0841.
2) N6-(1,2-Dicarboxyethyl)-AMP => AMP. N6-(1,2-Dicarboxyethyl)-AMP <=> Fumarate + AMP (R01083, EC 4.3.2.2). Catalysed by adenylosuccinate lyase: AF_2242.
3) AMP <=> ADP. ATP + AMP <=> 2 ADP (R00127, EC 2.7.4.3). Catalysed by adenylate kinase: AF_0676; adenylate kinase: AF_2001.
4) ADP <=> ATP. ATP + NDP <=> ADP + Nucleoside triphosphate (R00331, EC 2.7.4.6). Catalysed by nucleoside-diphosphate kinase: AF_0767.

## Deoxyribonucleotide biosynthesis, ADP/GDP/CDP/UDP => dATP/dGTP/dCTP/dUTP (module M00053, partly present)
1) ADP => dADP. dADP + Thioredoxin disulfide + H2O <=> Thioredoxin + ADP (R02017, EC 1.17.4.1). Catalysed by ribonucleoside-diphosphate reductase alpha chain: AF_1664.
2) dADP <=> dATP. ATP + dADP <=> ADP + dATP (R01137, EC 2.7.4.6). Catalysed by nucleoside-diphosphate kinase: AF_0767.
3) New starting compound: GDP => dGDP. dGDP + Thioredoxin disulfide + H2O <=> GDP + Thioredoxin (R02019, EC 1.17.4.1). Catalysed by ribonucleoside-diphosphate reductase alpha chain: AF_1664.
4) dGDP <=> dGTP. ATP + dGDP <=> ADP + dGTP (R01857, EC 2.7.4.6). Catalysed by nucleoside-diphosphate kinase: AF_0767.
5) New starting compound: CDP => dCDP. dCDP + Thioredoxin disulfide + H2O <=> Thioredoxin + CDP (R02024, EC 1.17.4.1). Catalysed by ribonucleoside-diphosphate reductase alpha chain: AF_1664.
6) dCDP <=> dCTP. ATP + dCDP <=> ADP + dCTP (R02326, EC 2.7.4.6). Catalysed by nucleoside-diphosphate kinase: AF_0767.
7) New starting compound: UDP <=> dUDP. dUDP + Thioredoxin disulfide + H2O <=> Thioredoxin + UDP (R02018, EC 1.17.4.1). Catalysed by ribonucleoside-diphosphate reductase alpha chain: AF_1664.
8) dUDP <=> dUTP. ATP + dUDP <=> ADP + dUTP (R02331, EC 2.7.4.6). Catalysed by nucleoside-diphosphate kinase: AF_0767.

## Pyrimidine deoxyribonucleotide biosynthesis, UDP => dTTP (module M00938, partly present)
1) UDP <=> dUDP. Reaction R02018 (AF_1664), as in step 7 of module M00053.
2) dUDP <=> dUTP. Reaction R02331 (AF_0767), as in step 8 of module M00053.
3) dUTP => dUMP. dUTP + H2O <=> dUMP + Diphosphate (R02100, EC 3.6.1.23). Catalysed by dUTP diphosphatase: AF_1108.
4) dUMP => dTMP. dUMP + 5,10-Methylenetetrahydrofolate <=> Dihydrofolate + dTMP (R02101, EC 2.1.1.45). Catalysed by thymidylate synthase: AF_2047.
5) dTMP => dTDP. ATP + dTMP <=> ADP + dTDP (R02094, EC 2.7.4.9). Catalysed by dTMP kinase: AF_0061, AF_1308.
6) dTDP <=> dTTP. ATP + dTDP <=> ADP + dTTP (R02093, EC 2.7.4.6). Catalysed by nucleoside-diphosphate kinase: AF_0767.

## Guanine ribonucleotide biosynthesis, IMP => GDP,GTP (module M00050, partly present)
1) IMP => Xanthosine 5'-phosphate. Reaction R01130. No gene is listed for this step.
2) Xanthosine 5'-phosphate => GMP. ATP + Xanthosine 5'-phosphate + Ammonia <=> AMP + Diphosphate + GMP (R01230, EC 6.3.5.2). Catalysed by GMP synthase (glutamine-hydrolysing): AF_0253, AF_1320. Alternatively: ATP + Xanthosine 5'-phosphate + L-Glutamine + H2O <=> AMP + Diphosphate + GMP + L-Glutamate (R01231, EC 6.3.5.2). Catalysed by GMP synthase (glutamine-hydrolysing): AF_0253, AF_1320.
3) GMP <=> GDP. Reaction R00332. No gene is listed for this step.
4) GDP <=> GTP. ATP + GDP <=> ADP + GTP (R00330, EC 2.7.4.6). Catalysed by nucleoside-diphosphate kinase: AF_0767.

## Further reactions
* IMP => Inosine. IMP + H2O <=> Inosine + Orthophosphate (R01126, EC 3.1.3.5). Catalysed by 5'/3'-nucleotidase: AF_0942.
* AMP => Adenosine. AMP + H2O <=> Adenosine + Orthophosphate (R00183, EC 3.1.3.5). Catalysed by 5'/3'-nucleotidase: AF_0942.
* GMP => Guanosine. GMP + H2O <=> Guanosine + Orthophosphate (R01227, EC 3.1.3.5). Catalysed by 5'/3'-nucleotidase: AF_0942.
* AMP => Adenine. AMP + Orthophosphate <=> Adenine + D-Ribose 1,5-bisphosphate (R10836, EC 2.4.2.57). Catalysed by AMP phosphorylase: AF_1341, AF_1342.
* Adenine => Hypoxanthine. Adenine + H2O <=> Hypoxanthine + Ammonia (R01244, EC 3.5.4.2). Catalysed by adenine deaminase: AF_0240.
* dGMP => Deoxyguanosine. dGMP + H2O <=> Deoxyguanosine + Orthophosphate (R01968, EC 3.1.3.5). Catalysed by 5'/3'-nucleotidase: AF_0942.
* UMP => Uridine. UMP + H2O <=> Uridine + Orthophosphate (R00963, EC 3.1.3.5). Catalysed by 5'/3'-nucleotidase: AF_0942.
* UMP => Uracil. UMP + Orthophosphate <=> Uracil + D-Ribose 1,5-bisphosphate (R10838, EC 2.4.2.57). Catalysed by AMP phosphorylase: AF_1341, AF_1342.
* CMP => Cytidine. CMP + H2O <=> Cytidine + Orthophosphate (R00511, EC 3.1.3.5). Catalysed by 5'/3'-nucleotidase: AF_0942.
* CMP <=> CDP. ATP + CMP <=> ADP + CDP (R00512, EC 2.7.4.25). Catalysed by CMP/dCMP kinase: AF_1900.
* CMP => Cytosine. CMP + Orthophosphate <=> Cytosine + D-Ribose 1,5-bisphosphate (R10837, EC 2.4.2.57). Catalysed by AMP phosphorylase: AF_1341, AF_1342.
* dCMP => dUMP. dCMP + H2O <=> dUMP + Ammonia (R01663, EC 3.5.4.12). Catalysed by dCMP deaminase: AF_1764.
* dUMP => dUDP. ATP + dUMP <=> ADP + dUDP (R02098, EC 2.7.4.9). Catalysed by dTMP kinase: AF_0061, AF_1308.
* dUMP => Deoxyuridine. dUMP + H2O <=> Deoxyuridine + Orthophosphate (R02102, EC 3.1.3.5). Catalysed by 5'/3'-nucleotidase: AF_0942.
* dCMP => Deoxycytidine. dCMP + H2O <=> Deoxycytidine + Orthophosphate (R01664, EC 3.1.3.5). Catalysed by 5'/3'-nucleotidase: AF_0942.
* dCMP <=> dCDP. ATP + dCMP <=> ADP + dCDP (R01665, EC 2.7.4.25). Catalysed by CMP/dCMP kinase: AF_1900.
* dTMP => Thymidine. dTMP + H2O <=> Thymidine + Orthophosphate (R01569, EC 3.1.3.5). Catalysed by 5'/3'-nucleotidase: AF_0942.
* Xanthosine 5'-phosphate => Xanthosine. Xanthosine 5'-phosphate + H2O <=> Xanthosine + Orthophosphate (R02719, EC 3.1.3.5). Catalysed by 5'/3'-nucleotidase: AF_0942.
* ATP => ADP. ATP + H2O <=> ADP + Orthophosphate (R00086, EC 3.6.1.15). Catalysed by nucleoside-triphosphatase: AF_0814.
* XTP => Xanthosine 5'-phosphate. XTP + H2O <=> Xanthosine 5'-phosphate + Diphosphate (R02720, EC 3.6.1.66). Catalysed by XTP/dITP diphosphohydrolase: AF_2237.
* dIDP <=> dITP. ATP + dIDP <=> ADP + dITP (R03530, EC 2.7.4.6). Catalysed by nucleoside-diphosphate kinase: AF_0767.
* dITP => 2'-Deoxyinosine 5'-phosphate. dITP + H2O <=> 2'-Deoxyinosine 5'-phosphate + Diphosphate (R03531, EC 3.6.1.66). Catalysed by XTP/dITP diphosphohydrolase: AF_2237.
* 2'-Deoxyinosine 5'-phosphate => Deoxyinosine. 2'-Deoxyinosine 5'-phosphate + H2O <=> Deoxyinosine + Orthophosphate (R12958, EC 3.1.3.5). Catalysed by 5'/3'-nucleotidase: AF_0942.
* XTP => XDP. XTP + H2O <=> XDP + Orthophosphate (R12589, EC 3.6.1.73). Catalysed by inosine/xanthosine triphosphatase: AF_0901.
* ITP => IDP. ITP + H2O <=> IDP + Orthophosphate (R00719, EC 3.6.1.73). Catalysed by inosine/xanthosine triphosphatase: AF_0901.
* IDP <=> ITP. ATP + IDP <=> ADP + ITP (R00722, EC 2.7.4.6). Catalysed by nucleoside-diphosphate kinase: AF_0767.
* dAMP <=> dADP. ATP + dAMP <=> ADP + dADP (R01547, EC 2.7.4.3). Catalysed by adenylate kinase: AF_0676; adenylate kinase: AF_2001.
* dAMP => Deoxyadenosine. dAMP + H2O <=> Deoxyadenosine + Orthophosphate (R02088, EC 3.1.3.5). Catalysed by 5'/3'-nucleotidase: AF_0942.

## Modules complete in this genome
* Adenine ribonucleotide biosynthesis, IMP => ADP,ATP (M00049)
* Pyrimidine ribonucleotide biosynthesis, UMP => UDP/UTP,CDP/CTP (M00052)
